Fatty acid biosynthesis in Chlamydomonas reinhardtii
Subsystem of creinhardtii (AuReMe/aureme_docker), a genome-scale metabolic model of Chlamydomonas reinhardtii. It holds 62 reactions and 30 genes.

1. 3-hydroxyacyl-[acyl-carrier-protein] dehydratase (n-C10:0) (3HAD100), EC 2.3.1.-, 2.3.1.85, 2.3.1.86
   (R)-3-Hydroxydecanoyl-[acyl-carrier protein] ⇌ trans-Dec-2-enoyl-[acyl-carrier protein] + H2O  (chloroplast)
   Genes: Cre13.g577100.t1.2 and (Cre17.g722150.t1.2 or Cre03.g208050.t1.2)

2. enoyl-[acyl-carrier-protein] reductase (NADH) (n-C10:0) (EAR100x), EC 2.3.1.-
   trans-Dec-2-enoyl-[acyl-carrier protein] + NADH + H+ → Decanoyl-ACP (n-C10:0ACP) + NAD+  (chloroplast)
   Genes: Cre13.g577100.t1.2 and (Cre17.g722150.t1.2 or Cre06.g294950.t1.1)

3. 3-oxoacyl-[acyl-carrier-protein] synthase (n-C12:0) (3OAS120), EC 2.3.1.86
   Decanoyl-ACP (n-C10:0ACP) + Malonyl-[acyl-carrier protein] → 3-Oxododecanoyl-[acyl-carrier protein] + CO2 + acyl carrier protein  (chloroplast)
   Genes: Cre13.g577100.t1.2 and (Cre10.g438050.t1.1 or Cre17.g722150.t1.2 or Cre04.g216950.t1.2 or Cre07.g335300.t1.2 or (Cre11.g467723.t1.1 or Cre11.g467723.t2.1))

4. 3-oxoacyl-[acyl-carrier-protein] reductase (n-C12:0) (3OAR120), EC 1.1.1.100, 2.3.1.-, 2.3.1.85
   3-Oxododecanoyl-[acyl-carrier protein] + NADPH + H+ ⇌ (R)-3-Hydroxydodecanoyl-[acyl-carrier protein] + NADP+  (chloroplast)
   Genes: Cre13.g577100.t1.2 and (Cre17.g722150.t1.2 or Cre03.g172000.t1.2 or Cre03.g213313.t1.1 or Cre01.g047600.t1.2)

5. 3-hydroxyacyl-[acyl-carrier-protein] dehydratase (n-C12:0) (3HAD120), EC 2.3.1.-, 2.3.1.85, 2.3.1.86
   (R)-3-Hydroxydodecanoyl-[acyl-carrier protein] ⇌ trans-Dodec-2-enoyl-[acyl-carrier protein] + H2O  (chloroplast)
   Genes: Cre13.g577100.t1.2 and (Cre17.g722150.t1.2 or Cre03.g208050.t1.2)

6. enoyl-[acyl-carrier-protein] reductase (NADH) (n-C12:0) (EAR120x), EC 2.3.1.-
   trans-Dodec-2-enoyl-[acyl-carrier protein] + NADH + H+ → Dodecanoyl-ACP (n-C12:0ACP) + NAD+  (chloroplast)
   Genes: Cre13.g577100.t1.2 and (Cre17.g722150.t1.2 or Cre06.g294950.t1.1)

7. 3-oxoacyl-[acyl-carrier-protein] synthase (n-C14:0) (3OAS140), EC 2.3.1.86
   Dodecanoyl-ACP (n-C12:0ACP) + Malonyl-[acyl-carrier protein] → 3-Oxotetradecanoyl-[acyl-carrier protein] + CO2 + acyl carrier protein  (chloroplast)
   Genes: Cre13.g577100.t1.2 and (Cre10.g438050.t1.1 or Cre17.g722150.t1.2 or Cre04.g216950.t1.2 or Cre07.g335300.t1.2 or (Cre11.g467723.t1.1 or Cre11.g467723.t2.1))

8. 3-oxoacyl-[acyl-carrier-protein] reductase (n-C14:0) (3OAR140), EC 1.1.1.100, 2.3.1.-, 2.3.1.85
   3-Oxotetradecanoyl-[acyl-carrier protein] + NADPH + H+ ⇌ (R)-3-Hydroxytetradecanoyl-[acyl-carrier protein] + NADP+  (chloroplast)
   Genes: Cre13.g577100.t1.2 and (Cre17.g722150.t1.2 or Cre03.g172000.t1.2 or Cre03.g213313.t1.1 or Cre01.g047600.t1.2)

9. 3-hydroxyacyl-[acyl-carrier-protein] dehydratase (n-C14:0) (3HAD140), EC 2.3.1.-, 2.3.1.85, 2.3.1.86
   (R)-3-Hydroxytetradecanoyl-[acyl-carrier protein] ⇌ trans-Tetradec-2-enoyl-[acyl-carrier protein] + H2O  (chloroplast)
   Genes: Cre13.g577100.t1.2 and Cre17.g722150.t1.2

10. enoyl-[acyl-carrier-protein] reductase (NADH) (n-C14:0) (EAR140x), EC 2.3.1.-
   trans-Tetradec-2-enoyl-[acyl-carrier protein] + NADH + H+ → Myristoyl-ACP (n-C14:0ACP) + NAD+  (chloroplast)
   Genes: Cre13.g577100.t1.2 and (Cre17.g722150.t1.2 or Cre06.g294950.t1.1)

11. 3-oxoacyl-[acyl-carrier-protein] synthase (n-C16:0) (3OAS160), EC 2.3.1.86
   Myristoyl-ACP (n-C14:0ACP) + Malonyl-[acyl-carrier protein] → 3-Oxohexadecanoyl-[acyl-carrier protein] + CO2 + acyl carrier protein  (chloroplast)
   Genes: Cre13.g577100.t1.2 and (Cre10.g438050.t1.1 or Cre17.g722150.t1.2 or Cre04.g216950.t1.2 or Cre07.g335300.t1.2 or (Cre11.g467723.t1.1 or Cre11.g467723.t2.1))

12. 3-oxoacyl-[acyl-carrier-protein] reductase (n-C16:0) (3OAR160), EC 1.1.1.100, 2.3.1.-, 2.3.1.85
   3-Oxohexadecanoyl-[acyl-carrier protein] + NADPH + H+ ⇌ R-3-hydroxypalmitoyl-[acyl-carrier protein] + NADP+  (chloroplast)
   Genes: Cre13.g577100.t1.2 and (Cre17.g722150.t1.2 or Cre03.g172000.t1.2 or Cre03.g213313.t1.1 or Cre01.g047600.t1.2)

13. 3-hydroxyacyl-[acyl-carrier-protein] dehydratase (n-C16:0) (3HAD160), EC 2.3.1.-, 2.3.1.85, 2.3.1.86
   R-3-hydroxypalmitoyl-[acyl-carrier protein] ⇌ trans-Hexadec-2-enoyl-[acyl-carrier protein] + H2O  (chloroplast)
   Genes: Cre13.g577100.t1.2 and Cre17.g722150.t1.2

14. enoyl-[acyl-carrier-protein] reductase (NADH) (n-C16:0) (EAR160x), EC 1.3.1.9
   trans-Hexadec-2-enoyl-[acyl-carrier protein] + NADH + H+ → Palmitoyl-ACP (n-C16:0ACP) + NAD+  (chloroplast)
   Genes: Cre13.g577100.t1.2 and (Cre17.g722150.t1.2 or Cre06.g294950.t1.1)

15. 3-oxoacyl-[acyl-carrier-protein] synthase (n-C18:0) (3OAS180), EC 2.3.1.41
   Palmitoyl-ACP (n-C16:0ACP) + Malonyl-[acyl-carrier protein] → 3-Oxooctadecanoyl-[acyl-carrier protein] + acyl carrier protein + CO2  (chloroplast)
   Genes: Cre13.g577100.t1.2 and (Cre10.g438050.t1.1 or Cre17.g722150.t1.2 or Cre04.g216950.t1.2 or Cre07.g335300.t1.2 or (Cre11.g467723.t1.1 or Cre11.g467723.t2.1))

16. 3-oxoacyl-[acyl-carrier-protein] reductase (n-C18:0) (3OAR180), EC 1.1.1.100
   3-Oxooctadecanoyl-[acyl-carrier protein] + NADPH + H+ → (R)-3-Hydroxyoctadecanoyl-[acyl-carrier protein] + NADP+  (chloroplast)
   Genes: Cre13.g577100.t1.2 and (Cre17.g722150.t1.2 or Cre03.g172000.t1.2 or Cre03.g213313.t1.1 or Cre01.g047600.t1.2)

17. 3-hydroxyacyl-[acyl-carrier-protein] dehydratase (n-C18:0) (3HAD180), EC 2.3.1.-, 4.2.1.-, 4.2.1.61
   (R)-3-Hydroxyoctadecanoyl-[acyl-carrier protein] → trans-octadec-2-enoyl-[acyl-carrier protein] + H2O  (chloroplast)
   Genes: Cre13.g577100.t1.2 and Cre17.g722150.t1.2

18. enoyl-[acyl-carrier-protein] reductase (NADH) (n-C18:0) (EAR180x), EC 1.3.1.9
   trans-octadec-2-enoyl-[acyl-carrier protein] + NADH + H+ → Octadecanoyl-ACP (n-C18:0ACP) + NAD+  (chloroplast)
   Genes: Cre13.g577100.t1.2 and (Cre17.g722150.t1.2 or Cre06.g294950.t1.1)

19. stearoyl-[acyl-carrier-protein] delta9-desaturase ((9Z)-n-C18:1) (ACP1819ZD9DS)
   Octadecanoyl-ACP (n-C18:0ACP) + Oxidized ferredoxin + O2 + 4 NADPH → cis-octadec-9-enoyl-[acyl-carrier protein] ((9Z)-n-C18:1) + Reduced ferredoxin + 2 H2O + 4 NADP+  (chloroplast)
   Genes: Cre13.g577100.t1.2 and ((Cre17.g701700.t1.2 or Cre17.g701700.t2.1) or Cre14.g630883.t1.1) and (Cre16.g658400.t1.2 or Cre17.g700950.t1.2 or Cre03.g183850.t1.2 or Cre06.g306350.t1.2 or Cre07.g334800.t2.1)

20. oleoyl-[acyl-carrier-protein] hydrolase ((9Z)-n-C18:1) (FA1819ZACPH)
   cis-octadec-9-enoyl-[acyl-carrier protein] ((9Z)-n-C18:1) + H2O → acyl carrier protein + octadecenoate (18:1(9Z)) + H+  (chloroplast)
   Genes: Cre13.g577100.t1.2 and (Cre06.g256750.t1.2 or Cre09.g388900.t1.2)

21. malonyl-CoA:[acyl-carrier-protein] S-malonyltransferase (MCOATA), EC 2.3.1.-, 2.3.1.0, 2.3.1.39
   Malonyl-CoA + acyl carrier protein ⇌ CoA + Malonyl-[acyl-carrier protein]  (chloroplast)
   Genes: Cre13.g577100.t1.2 and (Cre14.g621650.t1.1 or Cre17.g722150.t1.2 or Cre02.g088250.t1.2)

22. 3-oxoacyl-[acyl-carrier-protein] synthase (n-C10:0) (3OAS100), EC 2.3.1.86
   Octanoyl-ACP (n-C8:0ACP) + Malonyl-[acyl-carrier protein] → 3-Oxodecanoyl-[acyl-carrier protein] + CO2 + acyl carrier protein  (chloroplast)
   Genes: Cre13.g577100.t1.2 and (Cre10.g438050.t1.1 or Cre17.g722150.t1.2 or Cre04.g216950.t1.2 or Cre07.g335300.t1.2 or (Cre11.g467723.t1.1 or Cre11.g467723.t2.1))

23. 3-oxoacyl-[acyl-carrier-protein] reductase (n-C10:0) (3OAR100), EC 1.1.1.100, 2.3.1.-, 2.3.1.85
   3-Oxodecanoyl-[acyl-carrier protein] + NADPH + H+ ⇌ (R)-3-Hydroxydecanoyl-[acyl-carrier protein] + NADP+  (chloroplast)
   Genes: Cre13.g577100.t1.2 and (Cre17.g722150.t1.2 or Cre03.g172000.t1.2 or Cre03.g213313.t1.1 or Cre01.g047600.t1.2)

24. beta-ketoacyl-acyl-carrier-protein synthase III (ACOATA), EC 2.3.1.-, 2.3.1.179, 2.3.1.180
   Acetyl-CoA + acyl carrier protein → CoA + Acetyl-ACP  (chloroplast)
   Genes: Cre13.g577100.t1.2 and (Cre17.g722150.t1.2 or Cre04.g216950.t1.2)

25. beta-ketoacyl-ACP synthase (KAS14), EC 2.3.1.-, 2.3.1.179, 2.3.1.180
   Acetyl-ACP + Malonyl-[acyl-carrier protein] → Acetoacetyl-ACP + CO2 + acyl carrier protein  (chloroplast)
   Genes: Cre13.g577100.t1.2 and (Cre10.g438050.t1.1 or Cre17.g722150.t1.2 or Cre04.g216950.t1.2 or Cre07.g335300.t1.2 or (Cre11.g467723.t1.1 or Cre11.g467723.t2.1))

26. 3-oxoacyl-[acyl-carrier-protein] reductase (n-C4:0) (3OAR40), EC 1.1.1.100
   Acetoacetyl-ACP + NADPH + H+ ⇌ (R)-3-Hydroxybutanoyl-[acyl-carrier protein] + NADP+  (chloroplast)
   Genes: Cre13.g577100.t1.2 and (Cre17.g722150.t1.2 or Cre03.g172000.t1.2 or Cre03.g213313.t1.1 or Cre01.g047600.t1.2)

27. 3-hydroxyacyl-[acyl-carrier-protein] dehydratase (n-C4:0) (3HAD40), EC 4.2.1.58
   (R)-3-Hydroxybutanoyl-[acyl-carrier protein] ⇌ But-2-enoyl-[acyl-carrier protein] + H2O  (chloroplast)
   Genes: Cre13.g577100.t1.2 and Cre17.g722150.t1.2

28. enoyl-[acyl-carrier-protein] reductase (NADH) (n-C4:0) (EAR40x), EC 2.3.1.-
   But-2-enoyl-[acyl-carrier protein] + NADH + H+ → Butyryl-ACP (n-C4:0ACP) + NAD+  (chloroplast)
   Genes: Cre13.g577100.t1.2 and (Cre17.g722150.t1.2 or Cre06.g294950.t1.1)

29. 3-oxoacyl-[acyl-carrier-protein] synthase (n-C6:0) (3OAS60), EC 2.3.1.86
   Butyryl-ACP (n-C4:0ACP) + Malonyl-[acyl-carrier protein] → 3-Oxohexanoyl-[acyl-carrier protein] + CO2 + acyl carrier protein  (chloroplast)
   Genes: Cre13.g577100.t1.2 and (Cre10.g438050.t1.1 or Cre17.g722150.t1.2 or Cre04.g216950.t1.2 or Cre07.g335300.t1.2 or (Cre11.g467723.t1.1 or Cre11.g467723.t2.1))

30. 3-oxoacyl-[acyl-carrier-protein] reductase (n-C6:0) (3OAR60), EC 1.1.1.100, 2.3.1.-, 2.3.1.85
   3-Oxohexanoyl-[acyl-carrier protein] + NADPH + H+ ⇌ (R)-3-Hydroxyhexanoyl-[acyl-carrier protein] + NADP+  (chloroplast)
   Genes: Cre13.g577100.t1.2 and (Cre17.g722150.t1.2 or Cre03.g172000.t1.2 or Cre03.g213313.t1.1 or Cre01.g047600.t1.2)

31. 3-hydroxyacyl-[acyl-carrier-protein] dehydratase (n-C6:0) (3HAD60), EC 2.3.1.-, 2.3.1.85, 2.3.1.86
   (R)-3-Hydroxyhexanoyl-[acyl-carrier protein] ⇌ trans-Hex-2-enoyl-[acyl-carrier protein] + H2O  (chloroplast)
   Genes: Cre13.g577100.t1.2 and Cre17.g722150.t1.2

32. enoyl-[acyl-carrier-protein] reductase (NADH) (n-C6:0) (EAR60x), EC 2.3.1.-
   trans-Hex-2-enoyl-[acyl-carrier protein] + NADH + H+ → Hexanoyl-ACP (n-C6:0ACP) + NAD+  (chloroplast)
   Genes: Cre13.g577100.t1.2 and (Cre17.g722150.t1.2 or Cre06.g294950.t1.1)

33. 3-oxoacyl-[acyl-carrier-protein] synthase (n-C8:0) (3OAS80), EC 2.3.1.86
   Hexanoyl-ACP (n-C6:0ACP) + Malonyl-[acyl-carrier protein] → 3-Oxooctanoyl-[acyl-carrier protein] + CO2 + acyl carrier protein  (chloroplast)
   Genes: Cre13.g577100.t1.2 and (Cre10.g438050.t1.1 or Cre17.g722150.t1.2 or Cre04.g216950.t1.2 or Cre07.g335300.t1.2 or (Cre11.g467723.t1.1 or Cre11.g467723.t2.1))

34. 3-oxoacyl-[acyl-carrier-protein] reductase (n-C8:0) (3OAR80), EC 1.1.1.100, 2.3.1.-, 2.3.1.85
   3-Oxooctanoyl-[acyl-carrier protein] + NADPH + H+ ⇌ (R)-3-Hydroxyoctanoyl-[acyl-carrier protein] + NADP+  (chloroplast)
   Genes: Cre13.g577100.t1.2 and (Cre17.g722150.t1.2 or Cre03.g172000.t1.2 or Cre03.g213313.t1.1 or Cre01.g047600.t1.2)

35. 3-hydroxyacyl-[acyl-carrier-protein] dehydratase (n-C8:0) (3HAD80), EC 2.3.1.-, 2.3.1.85, 2.3.1.86
   (R)-3-Hydroxyoctanoyl-[acyl-carrier protein] ⇌ trans-Oct-2-enoyl-[acyl-carrier protein] + H2O  (chloroplast)
   Genes: Cre13.g577100.t1.2 and (Cre17.g722150.t1.2 or Cre03.g208050.t1.2)

36. enoyl-[acyl-carrier-protein] reductase (NADH) (n-C8:0) (EAR80x), EC 2.3.1.-
   trans-Oct-2-enoyl-[acyl-carrier protein] + NADH + H+ → Octanoyl-ACP (n-C8:0ACP) + NAD+  (chloroplast)
   Genes: Cre13.g577100.t1.2 and (Cre17.g722150.t1.2 or Cre06.g294950.t1.1)

37. fatty-acyl-ACP hydrolase (n-C8:0) (FA80ACPHi), EC 3.1.2.21
   Octanoyl-ACP (n-C8:0ACP) + H2O → acyl carrier protein + octanoate (n-C8:0) + H+  (chloroplast)
   Genes: Cre13.g577100.t1.2 and (Cre06.g256750.t1.2 or Cre09.g388900.t1.2)

38. enoyl-[acyl-carrier-protein] reductase (NADPH) (n-C8:0) (EAR80y), EC 2.3.1.86
   trans-Oct-2-enoyl-[acyl-carrier protein] + NADPH + H+ → Octanoyl-ACP (n-C8:0ACP) + NADP+  (chloroplast)
   Genes: Cre13.g577100.t1.2 and (Cre01.g035350.t1.2 or Cre17.g722150.t1.2)

39. enoyl-[acyl-carrier-protein] reductase (NADPH) (n-C6:0) (EAR60y), EC 2.3.1.86
   trans-Hex-2-enoyl-[acyl-carrier protein] + NADPH + H+ → Hexanoyl-ACP (n-C6:0ACP) + NADP+  (chloroplast)
   Genes: Cre13.g577100.t1.2 and (Cre01.g035350.t1.2 or Cre17.g722150.t1.2)

40. enoyl-[acyl-carrier-protein] reductase (NADPH) (n-C4:0) (EAR40y), EC 2.3.1.86
   But-2-enoyl-[acyl-carrier protein] + NADPH + H+ → Butyryl-ACP (n-C4:0ACP) + NADP+  (chloroplast)
   Genes: Cre01.g035350.t1.2 and Cre13.g577100.t1.2

41. 3-oxoacyl-[acyl-carrier-protein] synthase ((11Z)-n-C18:1) (3OAS181), EC 2.3.1.179
   cis-hexadec-9-enoyl-[acyl-carrier protein] ((9Z)-n-C16:1) + Malonyl-[acyl-carrier protein] + H+ → 3-oxo-cis-vacc-11-enoyl-[acyl-carrier protein] + acyl carrier protein + CO2  (chloroplast)
   Genes: Cre13.g577100.t1.2 and (Cre10.g438050.t1.1 or Cre17.g722150.t1.2 or Cre04.g216950.t1.2 or Cre07.g335300.t1.2 or (Cre11.g467723.t1.1 or Cre11.g467723.t2.1))

42. 3-oxoacyl-[acyl-carrier-protein] reductase ((11Z)-n-C18:1) (3OAR181), EC 1.1.1.100
   3-oxo-cis-vacc-11-enoyl-[acyl-carrier protein] + NADPH → (R)-3-hydroxy-cis-vacc-11-enoyl-[acyl-carrier protein] + NADP+  (chloroplast)
   Genes: Cre13.g577100.t1.2 and (Cre17.g722150.t1.2 or Cre03.g172000.t1.2 or Cre03.g213313.t1.1 or Cre01.g047600.t1.2)

43. 3-hydroxyacyl-[acyl-carrier-protein] dehydratase ((11Z)-n-C18:1) (3HAD181), EC 4.2.1.61
   (R)-3-hydroxy-cis-vacc-11-enoyl-[acyl-carrier protein] → H2O + trans-3-cis-11-vacceoyl-[acyl-carrier protein]  (chloroplast)
   Genes: Cre13.g577100.t1.2 and Cre17.g722150.t1.2

44. enoyl-[acyl-carrier-protein] reductase (NADH) ((11Z)-n-C18:1) (EAR181x), EC 1.3.1.9
   trans-3-cis-11-vacceoyl-[acyl-carrier protein] + NADH + H+ → cis-octadec-11-enoyl-[acyl-carrier protein] ((11Z)-n-C18:1) + NAD+  (chloroplast)
   Genes: Cre13.g577100.t1.2 and (Cre17.g722150.t1.2 or Cre06.g294950.t1.1)

45. oleoyl-[acyl-carrier-protein] hydrolase ((11Z)-n-C18:1) (FA181ACPHi), EC 3.1.2.14
   cis-octadec-11-enoyl-[acyl-carrier protein] ((11Z)-n-C18:1) + H2O → acyl carrier protein + octadecenoate (18:1(11Z)) + H+  (chloroplast)
   Genes: Cre13.g577100.t1.2 and (Cre06.g256750.t1.2 or Cre09.g388900.t1.2)

46. enoyl-[acyl-carrier-protein] reductase (NADPH) ((11Z)-n-C18:1) (EAR181y), EC 1.3.1.10
   trans-3-cis-11-vacceoyl-[acyl-carrier protein] + NADPH + H+ → cis-octadec-11-enoyl-[acyl-carrier protein] ((11Z)-n-C18:1) + NADP+  (chloroplast)
   Genes: Cre13.g577100.t1.2 and (Cre01.g035350.t1.2 or Cre17.g722150.t1.2)

47. fatty-acyl-ACP hydrolase (n-C18:0) (FA180ACPHi), EC 3.1.2.14
   Octadecanoyl-ACP (n-C18:0ACP) + H2O → acyl carrier protein + octadecanoate (n-C18:0) + H+  (chloroplast)
   Genes: Cre13.g577100.t1.2 and (Cre17.g722150.t1.2 or Cre06.g256750.t1.2 or Cre09.g388900.t1.2)

48. acyl-[acyl-carrier-protein] delta9-desaturase ((9Z)-n-C16:1) (ACP1619ZD9DS)
   Palmitoyl-ACP (n-C16:0ACP) + Oxidized ferredoxin + O2 + 4 NADPH → cis-hexadec-9-enoyl-[acyl-carrier protein] ((9Z)-n-C16:1) + Reduced ferredoxin + 2 H2O + 4 NADP+  (chloroplast)
   Genes: Cre13.g577100.t1.2 and ((Cre17.g701700.t1.2 or Cre17.g701700.t2.1) or Cre14.g630883.t1.1) and (Cre16.g658400.t1.2 or Cre17.g700950.t1.2 or Cre03.g183850.t1.2 or Cre06.g306350.t1.2 or Cre07.g334800.t2.1)

49. fatty-acyl-ACP hydrolase ((9Z)-n-C16:1) (FA161ACPHi), EC 3.1.2.14
   cis-hexadec-9-enoyl-[acyl-carrier protein] ((9Z)-n-C16:1) + H2O → acyl carrier protein + Hexadecenoate (16:1(9Z)) + H+  (chloroplast)
   Genes: Cre13.g577100.t1.2 and (Cre06.g256750.t1.2 or Cre09.g388900.t1.2)

50. fatty-acyl-ACP hydrolase (n-C16:0) (FA160ACPHi), EC 3.1.2.14
   Palmitoyl-ACP (n-C16:0ACP) + H2O → acyl carrier protein + Hexadecanoate (n-C16:0) + H+  (chloroplast)
   Genes: Cre13.g577100.t1.2 and (Cre17.g722150.t1.2 or Cre06.g256750.t1.2 or Cre09.g388900.t1.2)

51. enoyl-[acyl-carrier-protein] reductase (NADPH) (n-C16:0) (EAR160y), EC 1.3.1.10
   trans-Hexadec-2-enoyl-[acyl-carrier protein] + NADPH + H+ → Palmitoyl-ACP (n-C16:0ACP) + NADP+  (chloroplast)
   Genes: Cre13.g577100.t1.2 and (Cre01.g035350.t1.2 or Cre17.g722150.t1.2)

52. fatty-acyl-ACP hydrolase (n-C14:0) (FA140ACPHi), EC 3.1.2.14
   Myristoyl-ACP (n-C14:0ACP) + H2O → acyl carrier protein + tetradecanoate (n-C14:0) + H+  (chloroplast)
   Genes: Cre13.g577100.t1.2 and (Cre06.g256750.t1.2 or Cre09.g388900.t1.2)

53. enoyl-[acyl-carrier-protein] reductase (NADPH) (n-C14:0) (EAR140y), EC 2.3.1.86
   trans-Tetradec-2-enoyl-[acyl-carrier protein] + NADPH + H+ → Myristoyl-ACP (n-C14:0ACP) + NADP+  (chloroplast)
   Genes: Cre13.g577100.t1.2 and (Cre01.g035350.t1.2 or Cre17.g722150.t1.2)

54. fatty-acyl-ACP hydrolase (n-C12:0) (FA120ACPHi), EC 3.1.2.21
   Dodecanoyl-ACP (n-C12:0ACP) + H2O → acyl carrier protein + Dodecanoate (n-C12:0) + H+  (chloroplast)
   Genes: Cre13.g577100.t1.2 and (Cre06.g256750.t1.2 or Cre09.g388900.t1.2)

55. enoyl-[acyl-carrier-protein] reductase (NADPH) (n-C12:0) (EAR120y), EC 2.3.1.86
   trans-Dodec-2-enoyl-[acyl-carrier protein] + NADPH + H+ → Dodecanoyl-ACP (n-C12:0ACP) + NADP+  (chloroplast)
   Genes: Cre13.g577100.t1.2 and (Cre01.g035350.t1.2 or Cre17.g722150.t1.2)

56. fatty-acyl-ACP hydrolase (n-C10:0) (FA100ACPHi), EC 3.1.2.21
   Decanoyl-ACP (n-C10:0ACP) + H2O → acyl carrier protein + Decanoate (n-C10:0) + H+  (chloroplast)
   Genes: Cre13.g577100.t1.2 and (Cre06.g256750.t1.2 or Cre09.g388900.t1.2)

57. enoyl-[acyl-carrier-protein] reductase (NADPH) (n-C10:0) (EAR100y), EC 2.3.1.86
   trans-Dec-2-enoyl-[acyl-carrier protein] + NADPH + H+ → Decanoyl-ACP (n-C10:0ACP) + NADP+  (chloroplast)
   Genes: Cre13.g577100.t1.2 and (Cre01.g035350.t1.2 or Cre17.g722150.t1.2)

58. acetyl-CoA carboxylase (biotin-dependent) (ACCOAC), EC 6.4.1.2
   Acetyl-CoA + Carboxybiotin-carboxyl-carrier protein + H+ ⇌ Malonyl-CoA + Holo-[carboxylase]  (chloroplast)
   Genes: (Cre17.g715250.t1.2 or Cre08.g373050.t1.1) and (Cre12.g484000.t1.2 or Cre12.g519100.t1.2 or Cre08.g359350.t1.2)

59. biotin carboxylase (BTNC), EC 6.3.4.14, 6.4.1.1
   ATP + Holo-[carboxylase] + Bicarbonate → ADP + Phosphate + Carboxybiotin-carboxyl-carrier protein + H+  (chloroplast)
   Genes: Cre08.g359350.t1.2 and (Cre08.g373050.t1.1 or Cre17.g715250.t1.2)

60. acetyl-CoA carboxylase (biotin-dependent) (ACCOACm)
   Acetyl-CoA + Carboxybiotin-carboxyl-carrier protein + H+ ⇌ Malonyl-CoA + Holo-[carboxylase]  (mitochondria)
   Genes: Cre17.g715250.t1.2 and (Cre12.g484000.t1.2 or Cre12.g519100.t1.2 or Cre08.g359350.t1.2)

61. biotin carboxylase (BTNCm)
   ATP + Holo-[carboxylase] + Bicarbonate → ADP + Phosphate + Carboxybiotin-carboxyl-carrier protein + H+  (mitochondria)
   Genes: Cre08.g359350.t1.2 and (Cre08.g373050.t1.1 or Cre17.g715250.t1.2)

62. malonyl-CoA:[acyl-carrier-protein] S-malonyltransferase (MCOATAm), EC 2.3.1.-, 2.3.1.0, 2.3.1.39
   Malonyl-CoA + acyl carrier protein ⇌ CoA + Malonyl-[acyl-carrier protein]  (mitochondria)
   Genes: Cre13.g577100.t1.2 and (Cre14.g621650.t1.1 or Cre17.g722150.t1.2 or Cre02.g088250.t1.2)